Transport, Outer Membrane Porin in an organism or community that the file does not name
Subsystem of GCF_001457615_Pseud (hariszaf/metabolic_toy_model), a genome-scale metabolic model of an organism or community that the file does not name. It holds 112 reactions and 12 genes.
The model file names no subsystems; reactions are grouped by the subsystem or pathway that their identifiers have in BiGG, VMH, KEGG or MetaCyc, so a group may be only a fragment of its pathway.

- Cis-Aconitate [extracellular space] <-> Cis-Aconitate [periplasm]. Cisaconitat transport via diffusion extracellular to periplasm, encoded by NZ_LN831024_1_4350.
- D-Alanyl-D-alanine [extracellular space] <-> D-Alanyl-D-alanine [periplasm]. D-alanyl-D-alanine (DalaDala) transport via diffusion (extracellular to periplasm), encoded by NZ_LN831024_1_4716.
- L-Arginine [extracellular space] <-> L-Arginine [periplasm]. L-arginine transport via diffusion (extracellular to periplasm), encoded by NZ_LN831024_1_4142.
- Butanesulfonate [extracellular space] <-> Butanesulfonate [periplasm]. Butanesulfonate transport via diffusion (extracellular to periplasm), encoded by NZ_LN831024_1_289.
- Cys Gly [extracellular space] <-> Cys Gly [periplasm]. L-Cysteinylglycine transport via diffusion (extracellular to periplasm), encoded by NZ_LN831024_1_4716.
- Citrate [extracellular space] <-> Citrate [periplasm]. Citrate transport via diffusion (extracellular to periplasm), encoded by NZ_LN831024_1_4350.
- CO2 [extracellular space] <-> CO2 [periplasm]. CO2 transport via diffusion (extracellular to periplasm), spontaneous (no gene).
- Decanoate (n-C10:0) [extracellular space] <-> Decanoate (n-C10:0) [periplasm]. Decanoate transport via diffusion (extracellular to periplasm), encoded by NZ_LN831024_1_3782.
- Ethanesulfonate [extracellular space] <-> Ethanesulfonate [periplasm]. Ethanesulfonate transport via diffusion (extracellular to periplasm), encoded by NZ_LN831024_1_289.
- D-Fructose [extracellular space] <-> D-Fructose [periplasm]. D-fructose transport via diffusion (extracellular to periplasm), encoded by NZ_LN831024_1_1787.
- D-Galacturonate [extracellular space] <-> D-Galacturonate [periplasm]. D-galacturonate transport via diffusion (extracellular to periplasm), encoded by NZ_LN831024_1_243.
- D-Gluconate [extracellular space] <-> D-Gluconate [periplasm]. D-gluconate transport via diffusion (extracellular to periplasm), encoded by NZ_LN831024_1_243.
- D-Glucuronate [extracellular space] <-> D-Glucuronate [periplasm]. D-glucuronat transport via diffusion (extracellular to periplasm), encoded by NZ_LN831024_1_243.
- D-Glucose [extracellular space] <-> D-Glucose [periplasm]. Glucose transport via diffusion (extracellular to periplasm), encoded by NZ_LN831024_1_1787.
- L-Glutamine [extracellular space] <-> L-Glutamine [periplasm]. L-glutamine transport via diffusion (extracellular to periplasm), encoded by NZ_LN831024_1_4716.
- L-Glutamate [extracellular space] <-> L-Glutamate [periplasm]. L-glutamate transport via diffusion (extracellular to periplasm), encoded by NZ_LN831024_1_4716.
- Glycerol [extracellular space] <-> Glycerol [periplasm]. Glycerol transport via diffusion (extracellular to periplasm), encoded by NZ_LN831024_1_1787.
- Glycine [extracellular space] <-> Glycine [periplasm]. Glycine transport via diffusion (extracellular to periplasm), encoded by NZ_LN831024_1_4716.
- Hydrogen peroxide [extracellular space] <-> Hydrogen peroxide [periplasm]. Hydrogen peroxide transport via diffusion (external), spontaneous (no gene).
- H2O [extracellular space] <-> H2O [periplasm]. H2O transport via diffusion (extracellular to periplasm), spontaneous (no gene).
- L-Histidine [extracellular space] <-> L-Histidine [periplasm]. L-histidine transport via diffusion (extracellular to periplasm), encoded by NZ_LN831024_1_170.
- Hexanoate (n-C6:0) [extracellular space] <-> Hexanoate (n-C6:0) [periplasm]. Hexanoate transport via diffusion (extracellular to periplasm), encoded by NZ_LN831024_1_3782.
- Isocitrate [extracellular space] <-> Isocitrate [periplasm]. Citrate transport via diffusion extracellular to periplasm, encoded by NZ_LN831024_1_4350.
- Isethionic acid [extracellular space] <-> Isethionic acid [periplasm]. Isethionate transport via diffusion (extracellular to periplasm), encoded by NZ_LN831024_1_289.
- L-alanine-L-glutamate [extracellular space] <-> L-alanine-L-glutamate [periplasm]. L-alanyl-L-glutamate transport via diffusion (extracellular to periplasm), encoded by NZ_LN831024_1_4716.
- L-Lysine [extracellular space] <-> L-Lysine [periplasm]. L-lysine transport via diffusion (extracellular to periplasm), encoded by NZ_LN831024_1_4142.
- Methanol [extracellular space] <-> Methanol [periplasm]. Methanol transport via diffusion (extracellular to periplasm), spontaneous (no gene).
- Methanesulfonate [extracellular space] <-> Methanesulfonate [periplasm]. Methanesulfonate transport via diffusion (extracellular to periplasm), encoded by NZ_LN831024_1_289.
- Nicotinate [extracellular space] <-> Nicotinate [periplasm]. Nicotinic acid transport via diffusion (extracellular to periplasm), encoded by NZ_LN831024_1_2827.
- Ammonium [extracellular space] <-> Ammonium [periplasm]. Ammonia transport via diffusion (extracellular to periplasm), spontaneous (no gene).
- O2 [extracellular space] <-> O2 [periplasm]. Oxygen transport via diffusion (extracellular to periplasm), spontaneous (no gene).
- Octanoate (n-C8:0) [extracellular space] <-> Octanoate (n-C8:0) [periplasm]. Octanoate transport via diffusion (extracellular to periplasm), encoded by NZ_LN831024_1_3782.
- Phosphate [extracellular space] <-> Phosphate [periplasm]. Phosphate transport via diffusion (extracellular to periplasm), encoded by NZ_LN831024_1_1690.
- L-Prolinylglycine [extracellular space] <-> L-Prolinylglycine [periplasm]. L-Prolinylglycine transport via diffusion (extracellular to periplasm), encoded by NZ_LN831024_1_4716.
- L-Proline [extracellular space] <-> L-Proline [periplasm]. L-proline transport via diffusion (extracellular to periplasm), encoded by NZ_LN831024_1_2302.
- Sulfoacetate [extracellular space] <-> Sulfoacetate [periplasm]. Sulfoaceate transport via diffusion (extracellular to periplasm), encoded by NZ_LN831024_1_289.
- Taurine [extracellular space] <-> Taurine [periplasm]. Taurine transport via diffusion (extracellular to periplasm), encoded by NZ_LN831024_1_289.
- L-Tyrosine [extracellular space] <-> L-Tyrosine [periplasm]. L-tyrosine transport via diffusion (extracellular to periplasm), encoded by NZ_LN831024_1_2501.
Boundary reactions, extracellular space, both ways: 3 AMP; 3 CMP; Guanosine 3 phosphate; 3 UMP; 4 Hydroxyphenylacetic acid C8H8O3; Acetoacetate; N-Acetyl-D-glucosamine; Acetate; Adenine; 2-Aminoethylphosphonate; 2-Oxoglutarate; L-Alanine; Allantoin; AMP; N-Acetyl-D-glucosamine(anhydrous)N-Acetylmuramic acid; L-Arabinose; L-Asparagine; Arsenite; Beta-Alanine; Calcium; Cadmium; Choline; Cellobiose; CMP; Chloramphenicol; L-Carnitine; Cytosine; Hydrogen cyanide; Cyanate; Doxorubicin; D-Lactate; Formate; Fumarate; Fusidic acid; Sn-Glycero-3-phosphocholine; Sn-Glycero-3-phospho-1-inositol; D-Galactose; Glycerol 2-phosphate; Glycolate; GMP; Guanosine; Hydrogen; Hypoxanthine; Indole; L-Lactate; D-Malate; L-Malate; D-Mannose; Magnesium; Nitrous oxide; Nickel; Nitrate; Nitric oxide; Oxaloacetate; Orotate; Phenethylamine; (R)-Pantothenate; Propionate (n-C3:0); Phosphonate; O-Phospho-L-serine; Quinate; Alpha-D-Ribose 5-phosphate; Salmochelin-SX; Selenate; Sulfite; Sulfate; Sucrose; Thiocyanate; Tetrathionate; L-Threonine O-3-phosphate; Trehalose; Tetracycline; UDPglucose; Xanthine.

Genes: NZ_LN831024_1_4350, NZ_LN831024_1_4716, NZ_LN831024_1_4142, NZ_LN831024_1_289, NZ_LN831024_1_3782, NZ_LN831024_1_1787, NZ_LN831024_1_243, NZ_LN831024_1_170, NZ_LN831024_1_2827, NZ_LN831024_1_1690, NZ_LN831024_1_2302, NZ_LN831024_1_2501